One subsystem of Fischerella-sp-NIES-3754 (paromita98/RECONSTRUCTION-OF-GENOME-SCALE-METABOLIC-MODEL), a genome-scale metabolic model of an organism or community that the file does not name: 19 reactions and 5 genes.

1. diphosphate:D-fructose-6-phosphate 1-phosphotransferase, EC 2.7.1.90
   PPi + D-fructose-6-phosphate -> Phosphate + H+ + D-fructose-1,6-bisphosphate  (cytosol)
   Genes: NZ_AP017305_1_104814_105872 or NZ_AP017305_1_3705435_3704362

2. D-fructose-1,6-bisphosphate D-glyceraldehyde-3-phosphate-lyase (glycerone-phosphate-forming), EC 4.1.2.13, 4.1.2.7
   D-fructose-1,6-bisphosphate <-> Glycerone-phosphate + Glyceraldehyde3-phosphate  (cytosol)
   Genes: NZ_AP017305_1_3474520_3475569

3. Sedoheptulose 1,7-bisphosphate D-glyceraldehyde-3-phosphate-lyase, EC 4.1.2.13, 4.1.2.7
   Sedoheptulose 1,7-bisphosphate <-> Glycerone-phosphate + D-Erythrose4-phosphate  (cytosol)
   Genes: NZ_AP017305_1_3474520_3475569

4. D-Fructose 1-phosphate D-glyceraldehyde-3-phosphate-lyase, EC 4.1.2.13, 4.1.2.7
   D-fructose-1-phosphate <-> Glycerone-phosphate + D-Glyceraldehyde  (cytosol)
   Genes: NZ_AP017305_1_3474520_3475569

5. beta-D-fructose-1,6-bisphosphate D-glyceraldehyde-3-phosphate-lyase (glycerone-phosphate-forming), EC 4.1.2.13, 4.1.2.7
   1,6-di-O-phosphonato-beta-D-fructofuranose <-> Glycerone-phosphate + Glyceraldehyde3-phosphate  (cytosol)
   Genes: NZ_AP017305_1_3474520_3475569

6. D-Fructose 6-phosphate:D-glyceraldehyde-3-phosphate glycolaldehyde transferase, EC 2.2.1.1
   D-fructose-6-phosphate + Glyceraldehyde3-phosphate <-> D-Xylulose5-phosphate + D-Erythrose4-phosphate  (cytosol)
   Genes: NZ_AP017305_1_523197_525191

7. D-Ribulose-5-phosphate 3-epimerase, EC 5.1.3.1
   D-Ribulose5-phosphate <-> D-Xylulose5-phosphate  (cytosol)
   Genes: NZ_AP017305_1_4680844_4680158

8. Sedoheptulose-7-phosphate:D-glyceraldehyde-3-phosphate glycolaldehyde transferase, EC 2.2.1.1
   Glyceraldehyde3-phosphate + Sedoheptulose7-phosphate <-> ribose-5-phosphate + D-Xylulose5-phosphate  (cytosol)
   Genes: NZ_AP017305_1_523197_525191

9. D-ribose-5-phosphate aldose-ketose-isomerase, EC 5.3.1.6
   ribose-5-phosphate <-> D-Ribulose5-phosphate  (cytosol)

10. D-ribose-5-phosphate aldose-ketose-isomerase, EC 5.3.1.6
   alpha-D-Ribose 5-phosphate <-> D-Ribulose5-phosphate  (cytosol)

11. sedoheptulose-7-phosphate:D-glyceraldehyde-3-phosphate glycolaldehydetransferase, EC 2.2.1.1
   ribose-5-phosphate + Aminofructose 6-phosphate <-> Sedoheptulose7-phosphate + Iminoerythrose 4-phosphate  (cytosol)
   Genes: NZ_AP017305_1_523197_525191

12. D-Sedoheptulose-7-phosphate:thiamin diphosphate glycolaldehydetransferase, EC 2.2.1.1
   TPP + Sedoheptulose7-phosphate <-> ribose-5-phosphate + 2-(1,2-Dihydroxyethyl)-TPP  (cytosol)
   Genes: NZ_AP017305_1_523197_525191

13. D-xylulose-5-phosphate:thiamin diphosphate glycolaldehydetransferase, EC 2.2.1.1
   TPP + D-Xylulose5-phosphate <-> Glyceraldehyde3-phosphate + 2-(1,2-Dihydroxyethyl)-TPP  (cytosol)
   Genes: NZ_AP017305_1_523197_525191

14. Sedoheptulose-7-phosphate:D-glyceraldehyde-3-phosphate glycolaldehyde transferase, EC 2.2.1.1
   Glyceraldehyde3-phosphate + Sedoheptulose7-phosphate <-> D-Xylulose5-phosphate + alpha-D-Ribose 5-phosphate  (cytosol)
   Genes: NZ_AP017305_1_523197_525191

15. beta-D-Fructose 6-phosphate:D-glyceraldehyde-3-phosphate glycolaldehyde transferase, EC 2.2.1.1
   Glyceraldehyde3-phosphate + 6-O-phosphonato-beta-D-fructofuranose <-> D-Xylulose5-phosphate + D-Erythrose4-phosphate  (cytosol)
   Genes: NZ_AP017305_1_523197_525191

16. sedoheptulose-7-phosphate:D-glyceraldehyde-3-phosphate glycolaldehydetransferase, EC 2.2.1.1
   Aminofructose 6-phosphate + alpha-D-Ribose 5-phosphate <-> Sedoheptulose7-phosphate + Iminoerythrose 4-phosphate  (cytosol)
   Genes: NZ_AP017305_1_523197_525191

17. D-Sedoheptulose-7-phosphate:thiamin diphosphate glycolaldehydetransferase, EC 2.2.1.1
   TPP + Sedoheptulose7-phosphate <-> 2-(1,2-Dihydroxyethyl)-TPP + alpha-D-Ribose 5-phosphate  (cytosol)
   Genes: NZ_AP017305_1_523197_525191

18. diphosphate:beta-D-fructose-6-phosphate 1-phosphotransferase, EC 2.7.1.90
   PPi + 6-O-phosphonato-beta-D-fructofuranose -> Phosphate + H+ + 1,6-di-O-phosphonato-beta-D-fructofuranose  (cytosol)
   Genes: NZ_AP017305_1_104814_105872 or NZ_AP017305_1_3705435_3704362

19. Ribulose Phosphate 3 Epimerase, EC 5.1.3.1
   L-ribulose-5-phosphate <-> L-Xylulose 5-phosphate  (cytosol)
   Genes: NZ_AP017305_1_4680844_4680158

Subsystem: pentose phosphate pathway (non-oxidative branch) II